Valine, leucine and isoleucine biosynthesis in Streptococcus pneumoniae serotype 2 (strain D39 / NCTC 7466)
Subsystem of Path2Models BMID000000140491, a genome-scale metabolic model of Streptococcus pneumoniae serotype 2 (strain D39 / NCTC 7466). It holds 24 reactions and 16 genes.
The model assigns no subsystems; reactions are grouped by the KEGG pathway of their KEGG reaction, so a group may be only a fragment of its pathway. Arrows are two-way because the pipeline did not curate directions.

1. R03898 (MNXR15483_i), EC 4.2.1.35
   H2O + citraconate(2-) <-> D-erythro-3-methylmalate(2-)  (intracellular)
   Genes: SPD_1113
   KEGG R03898

2. (2R,3S)-3-methylmalate:NAD+ oxidoreductase (MNXR14719_i), EC 1.1.1.85, 1.1.1.n5
   NADH(2-) + CO(2) + 2-oxobutanoate <-> D-erythro-3-methylmalate(2-) + NAD(+)  (intracellular)
   Genes: SPD_1115
   KEGG R00994

3. 3-Isopropylmalate:NAD+ oxidoreductase (MNXR3132_i), EC 1.1.1.85
   H(+) + NADH(2-) + (2S)-2-isopropyl-3-oxosuccinate(2-) <-> NAD(+) + (2R,3S)-3-isopropylmalate(2-)  (intracellular)
   Genes: SPD_1115 or MetaCyc_GIX6_1115_MONOMER
   KEGG R04426

4. 3-Isopropylmalate hydro-lyase (MNXR3133_i), EC 4.2.1.33
   (2R,3S)-3-isopropylmalate(2-) <-> 2-isopropylmaleate(2-) + H2O  (intracellular)
   Genes: SPD_1113 or MetaCyc_GIX6_1113_MONOMER
   KEGG R04001

5. 2-Isopropylmalate hydro-lyase (MNXR3134_i), EC 4.2.1.33
   (2S)-2-isopropylmalate(2-) <-> 2-isopropylmaleate(2-) + H2O  (intracellular)
   Genes: SPD_1113 or MetaCyc_GIX6_1113_MONOMER
   KEGG R03968

6. L-leucine:NAD+ oxidoreductase (deaminating) (MNXR5732_i), EC 1.4.1.9
   H(+) + NADH(2-) + NH4(+) + 4-methyl-2-oxopentanoate <-> L-leucine zwitterion + H2O + NAD(+)  (intracellular)
   Genes: SPD_0749
   KEGG R01088

7. L-Leucine:2-oxoglutarate aminotransferase (MNXR31792_i), EC 2.6.1.42, 2.6.1.6, 2.6.1.67
   4-methyl-2-oxopentanoate + L-glutamate <-> L-leucine zwitterion + 2-oxoglutarate  (intracellular)
   Genes: SPD_0749 or MetaCyc_GIX6_749_MONOMER
   KEGG R01090

8. L-Valine:2-oxoglutarate aminotransferase (MNXR32586_i), EC 2.6.1.42, 2.6.1.6
   3-methyl-2-oxobutanoate + L-glutamate <-> L-valine zwitterion + 2-oxoglutarate  (intracellular)
   Genes: SPD_0749 or SPD_1791 or MetaCyc_GIX6_749_MONOMER
   KEGG R01214

9. L-Isoleucine:2-oxoglutarate aminotransferase (MNXR31743_i), EC 2.6.1.42, 2.6.1.67
   2-oxoglutarate + L-isoleucine zwitterion <-> (S)-3-methyl-2-oxovalerate + L-glutamate  (intracellular)
   Genes: SPD_0749 or MetaCyc_GIX6_749_MONOMER
   KEGG R02199

10. (R)-2,3-Dihydroxy-3-methylpentanoate hydro-lyase (MNXR1536_i), EC 4.2.1.9
   H2O + (S)-3-methyl-2-oxovalerate <-> (2R,3R)-2,3-dihydroxy-3-methylpentanoate  (intracellular)
   Genes: SPD_1956 or MetaCyc_GIX6_1956_MONOMER
   KEGG R05070

11. (R)-2,3-Dihydroxy-3-methylpentanoate:NADP+ oxidoreductase (isomerizing) (MNXR15892_i), EC 1.1.1.86
   H(+) + (R)-3-hydroxy-3-methyl-2-oxopentanoate + NADPH <-> (2R,3R)-2,3-dihydroxy-3-methylpentanoate + NADP(+)  (intracellular)
   Genes: SPD_0406
   KEGG R05068

12. (R)-2,3-Dihydroxy-3-methylbutanoate:NADP+ oxidoreductase (isomerizing) (MNXR15675_i), EC 1.1.1.86
   H(+) + 3-hydroxy-3-methyl-2-oxobutanoate + NADPH <-> NADP(+) + 2,3-dihydroxy-3-methylbutanoate  (intracellular)
   Genes: SPD_0406
   KEGG R04440

13. 2,3-Dihydroxy-3-methylbutanoate hydro-lyase (MNXR1535_i), EC 4.2.1.9
   2,3-dihydroxy-3-methylbutanoate <-> H2O + 3-methyl-2-oxobutanoate  (intracellular)
   Genes: SPD_1956 or MetaCyc_GIX6_1956_MONOMER
   KEGG R01209, R04441

14. L-Valine:pyruvate aminotransferase (MNXR5342_i), EC 2.6.1.66
   3-methyl-2-oxobutanoate + L-alanine zwitterion <-> L-valine zwitterion + pyruvate  (intracellular)
   Genes: SPD_1791 or SPD_0749
   KEGG R01215

15. pyruvate:2-oxobutanoate acetaldehydetransferase (decarboxylating) (MNXR385_i), EC 2.2.1.6, 4.1.3.18
   H(+) + 2-oxobutanoate + pyruvate <-> (S)-2-hydroxy-2-ethyl-3-oxobutanoate + CO(2)  (intracellular)
   Genes: SPD_0404 or SPD_0405 or MetaCyc_GIX6_404_MONOMER or MetaCyc_GIX6_405_MONOMER
   KEGG R08648

16. (S)-2-Aceto-2-hydroxybutanoate:NADP+ oxidoreductase (isomerizing) (MNXR15893_i), EC 1.1.1.86, 5.4.99.3
   (S)-2-hydroxy-2-ethyl-3-oxobutanoate <-> (R)-3-hydroxy-3-methyl-2-oxopentanoate  (intracellular)
   Genes: SPD_0406
   KEGG R05069

17. pyruvate:pyruvate acetaldehydetransferase (decarboxylating) (MNXR392_i), EC 2.2.1.6, 4.1.3.18
   H(+) + 2 pyruvate <-> CO(2) + 2-acetyllactate  (intracellular)
   Genes: SPD_0404 or SPD_0405 or MetaCyc_GIX6_404_MONOMER or MetaCyc_GIX6_405_MONOMER
   KEGG R00006, R00226

18. 2-Acetolactate methylmutase (MNXR6714_i), EC 1.1.1.86, 5.4.99.3
   3-hydroxy-3-methyl-2-oxobutanoate <-> 2-acetyllactate  (intracellular)
   Genes: SPD_0406
   KEGG R03052, R05071

19. R01652 (MNXR3962_i), EC 1.1.1.85
   H(+) + (2S)-2-isopropyl-3-oxosuccinate(2-) <-> CO(2) + 4-methyl-2-oxopentanoate  (intracellular)
   Genes: SPD_1115
   KEGG R01652

20. L-Valine:NAD+ oxidoreductase(deaminating) (MNXR14818_i), EC 1.4.1.23, 1.4.1.9
   H(+) + NADH(2-) + NH4(+) + 3-methyl-2-oxobutanoate <-> L-valine zwitterion + H2O + NAD(+)  (intracellular)
   Genes: SPD_0749 or SPD_1791
   KEGG R01434

21. L-Isoleucine:NAD+ oxidoreductase(deaminating) (MNXR14982_i), EC 1.4.1.9
   H2O + L-isoleucine zwitterion + NAD(+) <-> H(+) + NADH(2-) + NH4(+) + (S)-3-methyl-2-oxovalerate  (intracellular)
   Genes: SPD_0749
   KEGG R02196

22. L-threonine ammonia-lyase (2-oxobutanoate-forming) (MNXR5058_i), EC 4.3.1.19
   NH4(+) + 2-oxobutanoate <-> L-threonine zwitterion  (intracellular)
   Genes: SPD_0409 or MetaCyc_GIX6_409_MONOMER
   KEGG R00996

23. acetyl-CoA:3-methyl-2-oxobutanoate C-acetyltransferase (thioester-hydrolysing, carboxymethyl-forming) (MNXR3135_i), EC 2.3.3.13, 4.1.3.12
   H2O + acetyl-CoA(4-) + 3-methyl-2-oxobutanoate <-> H(+) + CoA + (2S)-2-isopropylmalate(2-)  (intracellular)
   KEGG R01213

24. (R)-2-Methylmalate hydro-lyase (MNXR7636_i), EC 4.2.1.35
   H2O + citraconate(2-) <-> D-citramalate(2-)  (intracellular)
   Genes: SPD_1113
   KEGG R03896

Genes: SPD_0409, MetaCyc_GIX6_409_MONOMER, SPD_0749, SPD_1791, MetaCyc_GIX6_749_MONOMER, SPD_1113, SPD_1115, SPD_0406, MetaCyc_GIX6_1113_MONOMER, MetaCyc_GIX6_1115_MONOMER, SPD_1956, MetaCyc_GIX6_1956_MONOMER, SPD_0404, SPD_0405, MetaCyc_GIX6_404_MONOMER, MetaCyc_GIX6_405_MONOMER